Flagellar assembly - Lysinibacillus sp. Ag94
KEGG pathway lyq02040
Organism: Lysinibacillus sp. Ag94 (Prokaryotes > Bacteria > Bacilli > Lysinibacillus)
Genes are placed on KEGG's reference pathway by orthology. The organism may not use every step.
Only part of this genome's gene assignments is listed here.
Class: Cellular Processes > Cell motility

## Genes
flgB (MY533_04435): flagellar basal-body rod protein FlgB [K02387]
flgC (MY533_04440): flagellar basal-body rod protein FlgC [K02388]
flgD (MY533_04485): flagellar basal-body rod modification protein FlgD [K02389]
flgK (MY533_02415): flagellar hook-associated protein 1 [K02396]
flgL (MY533_02420): flagellar hook-associated protein 3 FlgL [K02397]
flgM (MY533_02405): negative regulator of flagellin synthesis FlgM [K02398]
flhA (MY533_04550): flagellar biosynthesis protein FlhA [K02400]
flhB (MY533_04545): flagellar biosynthesis protein FlhB [K02401]
fliD (MY533_02575): flagellar hook-associated protein 2 [K02407]
fliE (MY533_04445): flagellar hook-basal body complex protein FliE [K02408]
fliF (MY533_04450): flagellar M-ring protein FliF [K02409]
fliG (MY533_04455): flagellar motor switch protein FliG [K02410]
fliH (MY533_04460): flagellar assembly protein FliH [K02411]
fliI (MY533_04465): flagellum-specific ATP synthase [K02412; EC 7.4.2.8]
fliJ (MY533_04470): flagellar protein FliJ [K02413]
fliL (MY533_04505): flagellar protein FliL [K02415]
fliM (MY533_04510): flagellar motor switch protein FliM [K02416]
fliY (MY533_04515): flagellar motor switch protein FliN [K02417]
fliP (MY533_04530): flagellar biosynthesis protein FliP [K02419]
fliQ (MY533_04535): flagellar biosynthesis protein FliQ [K02420]
fliR (MY533_04540): flagellar biosynthesis protein FliR [K02421]
fliS (MY533_02585): flagellar secretion chaperone FliS [K02422]
motA (MY533_18920): chemotaxis protein MotA [K02556]
motB (MY533_18915): chemotaxis protein MotB [K02557]
rpoD (MY533_14640): RNA polymerase primary sigma factor [K03086]
rpoN (MY533_05885): RNA polymerase sigma-54 factor [K03092]
